One subsystem of AGORA2 Salmonella enterica subsp enterica serovar Heidelberg str 41573, a genome-scale metabolic model of Salmonella enterica subsp enterica serovar Heidelberg str 41573, version 2.01: 22 reactions and 24 genes.

1. Amylomaltase (maltotriose), EC 2.4.1.25
   Maltose + maltotriose → D-glucose + Maltotetraose  (cytosol)
   Genes: SEEH1573_RS36645

2. beta-glucosidase (methyl-alpha-D-glucoside), EC 3.2.1.21
   H2O + alpha-Methyl-D-glucoside ⇌ D-glucose + methanol  (cytosol)
   Genes: SEEH1573_RS44005 or WP_000871543.1

3. beta-glucosidase, EC 3.2.1.21
   H2O + beta-Methylglucoside ⇌ D-glucose + methanol  (cytosol)
   Genes: WP_000871543.1 or SEEH1573_RS44005

4. Sucrose:sucrose 1F-beta-D-fructosyltransferase
   2 Sucrose ⇌ 1F-beta-D-Fructosylsucrose + D-glucose  (cytosol)
   Genes: SEEH1573_RS42995 or WP_000191413.1

5. Amylomaltase (maltotetraose), EC 2.4.1.25
   Maltose + Maltotetraose → D-glucose + maltopentaose  (cytosol)
   Genes: SEEH1573_RS36645

6. Amylomaltase (maltopentaose), EC 2.4.1.25
   Maltose + maltopentaose → D-glucose + Maltohexaose  (cytosol)
   Genes: SEEH1573_RS36645

7. Amylomaltase (maltohexaose), EC 2.4.1.25
   Maltose + Maltohexaose → D-glucose + maltoheptaose  (cytosol)
   Genes: SEEH1573_RS36645

8. Maltodextrin phosphorylase (maltoheptaose), EC 2.4.1.1
   maltoheptaose + phosphate ⇌ D-Glucose 1-phosphate + Maltohexaose  (cytosol)
   Genes: SEEH1573_RS36640 or WP_000082268.1

9. Glucose-1-phosphate cytidylyltransferase (EC 2.7.7.33)
   CTP + D-Glucose 1-phosphate + H+ ⇌ CDPglucose + Diphosphate  (cytosol)
   Genes: SEEH1573_RS34455 or WP_000648784.1

10. Maltodextrin phosphorylase (maltopentaose), EC 2.4.1.1
   maltopentaose + phosphate ⇌ D-Glucose 1-phosphate + Maltotetraose  (cytosol)
   Genes: WP_000082268.1 or SEEH1573_RS36640

11. Maltodextrin phosphorylase (maltohexaose), EC 2.4.1.1
   Maltohexaose + phosphate ⇌ D-Glucose 1-phosphate + maltopentaose  (cytosol)
   Genes: SEEH1573_RS36640 or WP_000082268.1

12. 1,4-beta-D-Glucan glucohydrolase, EC 3.2.1.21
   cellobiose + H2O → 2 D-glucose  (cytosol)
   Genes: WP_000871543.1 or SEEH1573_RS44005

13. beta-glucoside kinase, cellobiose kinase
   ATP + cellobiose → 6-Phospho-beta-D-glucosyl-(1,4)-D-glucose + ADP + H+  (cytosol)
   Genes: WP_001257333.1 or SEEH1573_RS29825

14. glycogen synthase (ADPGlc), EC 2.4.1.21
   ADP alpha-D-glucoside(2-) → ADP + Glycogen + H+  (cytosol)
   Genes: SEEH1573_RS34735

15. glycogen phosphorylase
   Glycogen + phosphate → D-Glucose 1-phosphate  (cytosol)
   Genes: (WP_000082268.1 or SEEH1573_RS36640) or (WP_000993428.1 or SEEH1573_RS34730)

16. Alpha-Glucosidase, EC 3.2.1.20
   H2O + Maltose → 2 D-glucose  (cytosol)
   Genes: WP_000107280.1 or SEEH1573_RS35720

17. maltose-6-phosphate hydrolase, EC 3.2.1.122
   H2O + Maltose 6-phosphate → D-Glucose 6-phosphate + D-glucose  (cytosol)

18. maltose O-acetyltransferase, EC 2.3.1.79
   Acetyl-CoA + Maltose ⇌ Acetyl-maltose + CoA  (cytosol)
   Genes: WP_001278792.1 or SEEH1573_RS35375

19. trehalose-6-phosphate hydrolase, EC 3.2.1.93
   H2O + alpha,alpha-Trehalose 6-phosphate → D-Glucose 6-phosphate + D-glucose  (cytosol)
   Genes: SEEH1573_RS48025

20. trehalose-phosphatase, EC 3.1.3.12
   H2O + alpha,alpha-Trehalose 6-phosphate → phosphate + Trehalose  (cytosol)
   Genes: SEEH1573_RS32500

21. Alpha, Alpha-Trehalase, EC 3.2.1.28
   H2O + Trehalose → 2 D-glucose  (cytosol)
   Genes: (SEEH1573_RS40085 or WP_000934257.1) or SEEH1573_RS29195

22. UDPglucose Pyrophosphohydrolase, EC 3.6.1.45, 3.6.1.8, 3.6.1.9
   H2O + UDPglucose → D-Glucose 1-phosphate + 2 H+ + UMP  (cytosol)
   Genes: SEEH1573_RS35260

Genes: SEEH1573_RS36645, WP_000871543.1, SEEH1573_RS44005, WP_001257333.1, SEEH1573_RS29825, SEEH1573_RS34455, WP_000648784.1, WP_000082268.1, SEEH1573_RS36640, WP_000993428.1, SEEH1573_RS34730, SEEH1573_RS34735, WP_000107280.1, SEEH1573_RS35720, WP_001278792.1, SEEH1573_RS35375, SEEH1573_RS42995, WP_000191413.1, SEEH1573_RS48025, SEEH1573_RS32500, SEEH1573_RS40085, WP_000934257.1, SEEH1573_RS29195, SEEH1573_RS35260

Subsystem: Starch and sucrose metabolism